Glyoxylate and dicarboxylate metabolism in Enterococcus faecalis RMC1
Subsystem of AGORA2 Enterococcus faecalis RMC1, a genome-scale metabolic model of Enterococcus faecalis RMC1, version 2.01. It holds 3 reactions and 2 genes.

1. Phosphoglycolate Phosphatase, EC 3.1.3.18
   2-phosphonatoglycolate(3-) + H2O => glycolate + phosphate  (cytosol)
   Genes: WO5_RS17820

2. tartronate semialdehyde reductase irreversible
   2-Hydroxy-3-oxopropanoate + H+ + NADH => D-glycerate + NAD+  (cytosol)
   Genes: WO5_RS17675

3. tartronate semialdehyde reductase, NADP, EC 1.1.1.60
   2-Hydroxy-3-oxopropanoate + H+ + NADPH <=> D-glycerate + NADP+  (cytosol)
   Genes: WO5_RS17675

Genes: WO5_RS17820, WO5_RS17675